A KEGG organism pathway
Organism: Thiocystis violascens (Prokaryotes > Bacteria > other Gammaproteobacteria > Thiocystis)
Genes are placed on KEGG's reference pathway by orthology. The organism may not use every step.

## Reaction sequence 1
Step 1: Sulfate => Adenylyl sulfate. ATP + Sulfate <=> Diphosphate + Adenylyl sulfate (R00529, EC 2.7.7.4). Catalysed by sulfate adenylyltransferase: Thivi_0893.
Step 2: Adenylyl sulfate => 3'-Phosphoadenylyl sulfate. ATP + Adenylyl sulfate <=> ADP + 3'-Phosphoadenylyl sulfate (R00509, EC 2.7.1.25). Catalysed by adenylylsulfate kinase: Thivi_3983.
Step 3: 3'-Phosphoadenylyl sulfate => Sulfite. Thioredoxin + 3'-Phosphoadenylyl sulfate <=> Thioredoxin disulfide + Sulfite + Adenosine 3',5'-bisphosphate (R02021, EC 1.8.4.8). Catalysed by phosphoadenosine phosphosulfate reductase: Thivi_1407.
Step 4: Sulfite => Hydrogen sulfide. Hydrogen sulfide + 3 NADP+ + 3 H2O <=> Sulfite + 3 NADPH + 3 H+ (R00858, EC 1.8.1.2). Catalysed by sulfite reductase (NADPH) flavoprotein alpha-component: Thivi_1405; sulfite reductase (NADPH) hemoprotein beta-component: Thivi_1406.

## Reaction sequence 2
Step 1: Sulfate => Adenylyl sulfate. Reaction R00529 (Thivi_0893), as in step 1 of reaction sequence 1.
Step 2: Adenylyl sulfate => Sulfite. AMP + Sulfite + FAD <=> Adenylyl sulfate + FADH2 (R08553, EC 1.8.99.2). Catalysed by adenylylsulfate reductase, subunit A: Thivi_3299; adenylylsulfate reductase, subunit B: Thivi_3300.
Step 3: Sulfite => Protein-trisulfide. Protein-trisulfide + NAD+ + 3 H2O <=> Protein dithiol + Sulfite + NADH + H+ (R00861, EC 1.8.1.22). Catalysed by dissimilatory sulfite reductase alpha subunit: Thivi_0544; dissimilatory sulfite reductase beta subunit: Thivi_0545; dissimilatory sulfite reductase flavoprotein subunit: Thivi_0552.
Step 4: Protein-trisulfide => Hydrogen sulfide. Hydrogen sulfide + Protein dithiol + 2 p-Benzoquinone <=> Protein-trisulfide + 2 Hydroquinone (R13227, EC 1.8.5.10). Catalysed by [DsrC]-trisulfide reductase subunit M: Thivi_0550; [DsrC]-trisulfide reductase subunit K: Thivi_0551; [DsrC]-trisulfide reductase subunit J: Thivi_0553; [DsrC]-trisulfide reductase subunit O: Thivi_0554; [DsrC]-trisulfide reductase subunit P: Thivi_0555.

## Further reactions
* Thiosulfate => Tetrathionate. 2 Thiosulfate + 2 Ferricytochrome c <=> Tetrathionate + 2 Ferrocytochrome c (R00029, EC 1.8.2.2). Catalysed by thiosulfate dehydrogenase: Thivi_3993.
* Thiosulfate => Sulfate. Thiosulfate + 5 H2O + 8 Ferricytochrome c <=> 2 Sulfate + 8 Ferrocytochrome c + 10 H+ (R10151). Catalysed by L-cysteine S-thiosulfotransferase: Thivi_3803; L-cysteine S-thiosulfotransferase: Thivi_3804; S-sulfosulfanyl-L-cysteine sulfohydrolase: Thivi_2200; sulfur-oxidizing protein SoxY: Thivi_3138; sulfur-oxidizing protein SoxZ: Thivi_3139.
* Hydrogen sulfide => Sulfur. Hydrogen sulfide + 2 Ferricytochrome c <=> Sulfur + 2 Ferrocytochrome c + 2 H+ (R09499, EC 1.8.2.3). Catalysed by sulfide dehydrogenase [flavocytochrome c] flavoprotein chain: Thivi_1725, Thivi_1812, Thivi_1815, Thivi_4480; cytochrome subunit of sulfide dehydrogenase: Thivi_1726, Thivi_1816, Thivi_4481.

Name of this pathway: Sulfur cycle - Thiocystis violascens
KEGG pathway tvi01320
Class: Pathway map

## Modules complete in this genome
* Assimilatory sulfate reduction, sulfate => H2S (M00176)
* Sulfur oxidation, SOX system, thiosulfate => sulfate (M00595)
* Dissimilatory sulfate reduction, sulfate => H2S (M00596)
* Sulfide oxidation, sulfide => sulfur (M00985)
